KBase model GCF_001444445.1: Reactions with no subsystem (part 2 of 2)
Organism: Hoylesella enoeca
192 reactions and 150 genes.

reaction | equation | compartment | EC | gene rule | PMID
8-methyl-decanoyl-ACP:malonyl-[acyl-carrier-protein] C-acyltransferase (decarboxylating) | Malonyl-acyl-carrierprotein- + 8-methyl-decanoyl-ACP → CO2 + ACP + 10-methyl-3-oxo-dodecanoyl-ACP | cytosol | 2.3.1.0 | AS203_RS10260 and AS203_RS11580 and AS203_RS01760 and AS203_RS11590 | -
10-methyl-3-oxo-dodecanoyl-ACP:NADP+ oxidoreductase | NADPH + H+ + 10-methyl-3-oxo-dodecanoyl-ACP ⇌ NADP + 10-methyl-3-hydroxy-dodecanoyl-ACP | cytosol | 1.1.1.0 | AS203_RS09625 and AS203_RS11630 and AS203_RS01560 | -
10-methyl-3-hydroxy-dodecanoyl-ACP hydro-lyase | 10-methyl-3-hydroxy-dodecanoyl-ACP → H2O + 10-methyl-trans-dodec-2-enoyl-ACP | cytosol | 4.2.1.0 | - | -
10-methyl-trans-dodec-2-enoyl-ACP:NAD+ oxidoreductase (A-specific) | NADH + H+ + 10-methyl-trans-dodec-2-enoyl-ACP → NAD + 10-methyl-dodecanoyl-ACP | cytosol | 1.3.1.0 | AS203_RS11310 | -
10-methyl-dodecanoyl-ACP:malonyl-[acyl-carrier-protein] C-acyltransferase (decarboxylating) | Malonyl-acyl-carrierprotein- + 10-methyl-dodecanoyl-ACP → CO2 + ACP + 12-methyl-3-oxo-tetra-decanoyl-ACP | cytosol | 2.3.1.0 | AS203_RS10260 and AS203_RS11580 and AS203_RS01760 and AS203_RS11590 | -
12-methyl-3-oxo-tetra-decanoyl-ACP:NADP+ oxidoreductase | NADPH + H+ + 12-methyl-3-oxo-tetra-decanoyl-ACP ⇌ NADP + 12-methyl-3-hydroxy-tetra-decanoyl-ACP | cytosol | 1.1.1.0 | AS203_RS09625 and AS203_RS11630 and AS203_RS01560 | -
12-methyl-3-hydroxy-tetra-decanoyl-ACP hydro-lyase | 12-methyl-3-hydroxy-tetra-decanoyl-ACP → H2O + 12-methyl-trans-tetra-dec-2-enoyl-ACP | cytosol | 4.2.1.0 | - | -
12-methyl-trans-tetra-dec-2-enoyl-ACP:NAD+ oxidoreductase (A-specific) | NADH + H+ + 12-methyl-trans-tetra-dec-2-enoyl-ACP → NAD + 12-methyl-tetra-decanoyl-ACP | cytosol | 1.3.1.0 | AS203_RS11310 | -
12-methyl-tetra-decanoyl-ACP:malonyl-[acyl-carrier-protein] C-acyltransferase (decarboxylating) | Malonyl-acyl-carrierprotein- + 12-methyl-tetra-decanoyl-ACP → CO2 + ACP + 14-methyl-3-oxo-hexa-decanoyl-ACP | cytosol | 2.3.1.0 | AS203_RS10260 and AS203_RS11580 and AS203_RS01760 and AS203_RS11590 | -
14-methyl-3-oxo-hexa-decanoyl-ACP:NADP+ oxidoreductase | NADPH + H+ + 14-methyl-3-oxo-hexa-decanoyl-ACP ⇌ NADP + 14-methyl-3-hydroxy-hexa-decanoyl-ACP | cytosol | 1.1.1.0 | AS203_RS09625 and AS203_RS11630 and AS203_RS01560 | -
14-methyl-3-hydroxy-hexa-decanoyl-ACP hydro-lyase | 14-methyl-3-hydroxy-hexa-decanoyl-ACP → H2O + 14-methyl-trans-hexa-dec-2-enoyl-ACP | cytosol | 4.2.1.0 | - | -
14-methyl-trans-hexa-dec-2-enoyl-ACP:NAD+ oxidoreductase (A-specific) | NADH + H+ + 14-methyl-trans-hexa-dec-2-enoyl-ACP → NAD + 14-methyl-hexa-decanoyl-ACP | cytosol | 1.3.1.0 | AS203_RS11310 | -
anteisoheptadecanoyl-lipoteichoic acid synthesis (n=24), linked, N-acetylglucosamine substituted | 24 UDP-N-acetylglucosamine + Anteisoheptadecanoyllipoteichoic acid (n=24), linked, unsubstituted ⇌ 24 UDP + Anteisoheptadecanoyllipoteichoic acid (n=24), linked, N-acetyl-D-glucosamine | cytosol | 2.7.8.- | AS203_RS01470 | -
DNA replication | → DNA replication | cytosol | - | AS203_RS02785 and AS203_RS05820 and AS203_RS04475 and AS203_RS07670 and AS203_RS06335 and AS203_RS01880 and AS203_RS10980 and AS203_RS00110 and AS203_RS03665 and AS203_RS12150 and AS203_RS00590 and AS203_RS02565 and AS203_RS05680 and AS203_RS02585 and AS203_RS07105 and AS203_RS04900 and AS203_RS06535 and AS203_RS10645 and AS203_RS11905 and AS203_RS01675 and AS203_RS08150 and AS203_RS01460 and AS203_RS06090 and AS203_RS07550 | -
aminopeptidase | H2O + gly-asp-L ⇌ Glycine + L-Aspartate | cytosol | 3.4.13.18 | (AS203_RS02465 and AS203_RS01170) or AS203_RS10320 or (AS203_RS04270 and AS203_RS08615) | -
Gly-Phe aminopeptidase | H2O + Gly-Phe ⇌ Glycine + L-Phenylalanine | cytosol | 3.4.11.2 | (AS203_RS02465 and AS203_RS01170) or AS203_RS10320 or (AS203_RS04270 and AS203_RS08615) | -
aminopeptidase | H2O + L-alanylglycine ⇌ Glycine + L-Alanine | cytosol | 3.4.13.18 | (AS203_RS01170 and AS203_RS02465) or AS203_RS10320 or (AS203_RS08615 and AS203_RS04270) | -
Gly-Try aminopeptidase | H2O + Gly-Tyr ⇌ Glycine + L-Tyrosine | cytosol | 3.4.11.2 | (AS203_RS02465 and AS203_RS01170) or AS203_RS10320 or (AS203_RS08615 and AS203_RS04270) | -
aminopeptidase | H2O + Gly-Gln ⇌ Glycine + L-Glutamine | cytosol | 3.4.13.18 | (AS203_RS01170 and AS203_RS02465) or AS203_RS10320 or (AS203_RS04270 and AS203_RS08615) | -
Gly-Cys aminopeptidase | H2O + Gly-Cys ⇌ Glycine + L-Cysteine | cytosol | 3.4.11.2 | (AS203_RS02465 and AS203_RS01170) or AS203_RS10320 or (AS203_RS04270 and AS203_RS08615) | -
methionyl aminopeptidase | H2O + gly-glu-L ⇌ L-Glutamate + Glycine | cytosol | - | (AS203_RS02465 and AS203_RS01170) or AS203_RS10320 or (AS203_RS04270 and AS203_RS08615) | -
10-Formyltetrahydrofolate:L-glutamate ligase (ADP-forming) | ATP + L-Glutamate + 10-Formyltetrahydrofolate → ADP + Phosphate + H+ + 10-Formyl-THF-L-glutamate | cytosol | 6.3.2.12, 6.3.2.17 | AS203_RS09195 | -
methionyl aminopeptidase | H2O + ala-L-glu-L ⇌ L-Glutamate + L-Alanine | cytosol | - | (AS203_RS01170 and AS203_RS02465) or AS203_RS10320 or (AS203_RS08615 and AS203_RS04270) | -
4-Hydroxy-L-glutamate:2-oxoglutarate aminotransferase | 2-Oxoglutarate + 4-Hydroxy-L-glutamate ⇌ L-Glutamate + 4-Hydroxy-2-oxoglutarate | cytosol | 2.6.1.23 | AS203_RS04055 and AS203_RS09735 | -
methionyl aminopeptidase | H2O + ala-L-Thr-L ⇌ L-Alanine + L-Threonine | cytosol | - | (AS203_RS02465 and AS203_RS01170) or AS203_RS10320 or (AS203_RS08615 and AS203_RS04270) | -
aminopeptidase | H2O + Ala-Gln ⇌ L-Alanine + L-Glutamine | cytosol | 3.4.13.18 | (AS203_RS01170 and AS203_RS02465) or AS203_RS10320 or (AS203_RS04270 and AS203_RS08615) | -
aminopeptidase | H2O + ala-L-asp-L ⇌ L-Alanine + L-Aspartate | cytosol | 3.4.13.18 | (AS203_RS01170 and AS203_RS02465) or AS203_RS10320 or (AS203_RS04270 and AS203_RS08615) | -
aminopeptidase | H2O + Ala-His ⇌ L-Alanine + L-Histidine | cytosol | 3.4.13.18 | (AS203_RS01170 and AS203_RS02465) or AS203_RS10320 or (AS203_RS04270 and AS203_RS08615) | -
methionyl aminopeptidase | H2O + H+ + met-L-ala-L ⇌ L-Alanine + L-Methionine | cytosol | - | (AS203_RS02465 and AS203_RS01170) or AS203_RS10320 or (AS203_RS04270 and AS203_RS08615) | -
aminopeptidase | H2O + Gly-Met ⇌ Glycine + L-Methionine | cytosol | 3.4.13.18 | (AS203_RS01170 and AS203_RS02465) or AS203_RS10320 or (AS203_RS08615 and AS203_RS04270) | -
Gly-Leu aminopeptidase | H2O + Gly-Leu ⇌ Glycine + L-Leucine | cytosol | 3.4.11.2 | (AS203_RS01170 and AS203_RS02465) or AS203_RS10320 or (AS203_RS08615 and AS203_RS04270) | -
methionyl aminopeptidase | H2O + gly-asn-L ⇌ Glycine + L-Asparagine | cytosol | - | (AS203_RS02465 and AS203_RS01170) or AS203_RS10320 or (AS203_RS08615 and AS203_RS04270) | -
NAD kinase (dTTP) | NAD + TTP ⇌ NADP + H+ + dTDP | cytosol | 2.7.1.23 | AS203_RS10440 | -
palmitoyl-lipoteichoic acid synthesis (n=24), linked, N-acetylglucosamine substituted | 24 UDP-N-acetylglucosamine + Palmitoyllipoteichoic acid (n=24), linked, unsubstituted ⇌ 24 UDP + Palmitoyllipoteichoic acid (n=24), linked, N-acetyl-D-glucosamine | cytosol | 2.7.8.- | AS203_RS01470 | -
methionyl aminopeptidase | H2O + gly-pro-L → Glycine + L-Proline | cytosol | - | (AS203_RS02465 and AS203_RS01170) or AS203_RS10320 or (AS203_RS08615 and AS203_RS04270) | -
FACOAL150(anteiso) | ATP + CoA + fa4 → PPi + AMP + fa4coa | cytosol | 6.2.1.3 | AS203_RS12125 and AS203_RS04745 and AS203_RS04750 and AS203_RS01565 | -
pyruvate ferredoxin oxidoreductase | CO2 + Acetyl-CoA + H+ + Reducedferredoxin ⇌ CoA + Pyruvate + Oxidizedferredoxin | cytosol | 1.2.7.1 | AS203_RS04290 | -
anteisopentadecanoyl-lipoteichoic acid synthesis (n=24), linked, N-acetylglucosamine substituted | 24 UDP-N-acetylglucosamine + Anteisopentadecanoyllipoteichoic acid (n=24), linked, unsubstituted ⇌ 24 UDP + Anteisopentadecanoyllipoteichoic acid (n=24), linked, N-acetyl-D-glucosamine | cytosol | 2.7.8.- | AS203_RS01470 | -
NCAIR synthetase and NCAIR mutase | ATP + H2CO3 + AIR → ADP + Phosphate + H+ + 5'-Phosphoribosyl-4-carboxy-5-aminoimidazole | cytosol | - | AS203_RS11025 | -
14-methyl-trans-pentadec-2-enoyl-ACP:NAD+ oxidoreductase (A-specific) | NADH + H+ + 14-methyl-trans-pentadec-2-enoyl-ACP → NAD + 14-methyl-pentadecanoyl-ACP | cytosol | 1.3.1.0 | AS203_RS11310 | -
10-methyl-trans-undec-2-enoyl-ACP:NAD+ oxidoreductase (A-specific) | NADH + H+ + 10-methyl-trans-undec-2-enoyl-ACP → NAD + 10-methyl-undecanoyl-ACP | cytosol | 1.3.1.0 | AS203_RS11310 | -
10-methyl-undecanoyl-ACP:malonyl-[acyl-carrier-protein] C-acyltransferase (decarboxylating) | Malonyl-acyl-carrierprotein- + 10-methyl-undecanoyl-ACP → CO2 + ACP + 12-methyl-3-oxo-tridecanoyl-ACP | cytosol | 2.3.1.0 | AS203_RS10260 and AS203_RS01760 and AS203_RS11580 and AS203_RS11590 | -
12-methyl-3-oxo-tridecanoyl-ACP:NADP+ oxidoreductase | NADPH + H+ + 12-methyl-3-oxo-tridecanoyl-ACP ⇌ NADP + 12-methyl-3-hydroxy-tridecanoyl-ACP | cytosol | 1.1.1.0 | AS203_RS09625 and AS203_RS11630 and AS203_RS01560 | -
6-methyl-trans-hept-2-enoyl-ACP:NAD+ oxidoreductase (A-specific) | NADH + H+ + 6-methyl-trans-hept-2-enoyl-ACP → NAD + 6-methyl-heptanoyl-ACP | cytosol | 1.3.1.0 | AS203_RS11310 | -
6-methyl-heptanoyl-ACP:malonyl-[acyl-carrier-protein] C-acyltransferase (decarboxylating) | Malonyl-acyl-carrierprotein- + 6-methyl-heptanoyl-ACP → CO2 + ACP + 8-methyl-3-oxo-nonanoyl-ACP | cytosol | 2.3.1.0 | AS203_RS10260 and AS203_RS01760 and AS203_RS11580 and AS203_RS11590 | -
8-methyl-3-oxo-nonanoyl-ACP:NADP+ oxidoreductase | NADPH + H+ + 8-methyl-3-oxo-nonanoyl-ACP ⇌ NADP + 8-methyl-3-hydroxy-nonanoyl-ACP | cytosol | 1.1.1.0 | AS203_RS09625 and AS203_RS11630 and AS203_RS01560 | -
guanylate kinase (GMP:dATP) | H+ + dATP + GMP ⇌ GDP + dADP | cytosol | - | AS203_RS10610 | -
RNA transcription | → RNA transcription | cytosol | - | AS203_RS00550 and AS203_RS10265 and AS203_RS01195 and AS203_RS00665 and AS203_RS06480 and AS203_RS00670 and AS203_RS08895 and AS203_RS12185 and AS203_RS00350 and AS203_RS09340 and AS203_RS02185 | -
aminopeptidase | H2O + Ala-Leu → L-Alanine + L-Leucine | cytosol | 3.4.13.18 | (AS203_RS02465 and AS203_RS01170) or AS203_RS10320 or (AS203_RS04270 and AS203_RS08615) | -
FACOAL170(anteiso) | ATP + CoA + fa12 → PPi + AMP + fa12coa | cytosol | 6.2.1.3 | AS203_RS12125 and AS203_RS04745 and AS203_RS04750 and AS203_RS01565 | -
Protein biosynthesis | → Protein biosynthesis | cytosol | - | AS203_RS08775 and AS203_RS01260 and AS203_RS01105 and AS203_RS00295 and AS203_RS11405 and AS203_RS01085 and AS203_RS06585 and AS203_RS12190 and AS203_RS01190 and AS203_RS06570 and AS203_RS01065 and AS203_RS11395 and AS203_RS01150 and AS203_RS02235 and AS203_RS01135 and AS203_RS01095 and AS203_RS01115 and AS203_RS01090 and AS203_RS01180 and AS203_RS00675 and AS203_RS06400 and AS203_RS11205 and AS203_RS01120 and AS203_RS00685 and AS203_RS01110 and AS203_RS01100 and AS203_RS09045 and AS203_RS11400 and AS203_RS01140 and AS203_RS01075 and AS203_RS01160 and AS203_RS02615 and AS203_RS09035 and AS203_RS04520 and AS203_RS00740 and AS203_RS07825 and AS203_RS06460 and AS203_RS00105 and AS203_RS02230 and AS203_RS09435 and AS203_RS01060 and AS203_RS06375 and AS203_RS08765 and AS203_RS08310 and AS203_RS01130 and AS203_RS02490 and AS203_RS06645 and AS203_RS04585 and AS203_RS02485 and AS203_RS11355 and AS203_RS01050 and AS203_RS01145 and AS203_RS01045 and AS203_RS01070 and AS203_RS01125 and AS203_RS04030 and AS203_RS02480 and AS203_RS11795 and AS203_RS08770 and AS203_RS01200 and AS203_RS07990 and AS203_RS09975 and AS203_RS09050 and AS203_RS00680 and AS203_RS01155 and AS203_RS01080 and AS203_RS11240 and AS203_RS01185 and AS203_RS06995 | -
ATP:D-fructose 6-phosphotransferase | ATP + D-Fructose ⇌ ADP + H+ + D-fructose-6-phosphate | cytosol | 2.7.1.1, 2.7.1.4 | AS203_RS11350 | -
D-mannose-6-phosphate aldose-ketose-isomerase | D-mannose-6-phosphate ⇌ D-fructose-6-phosphate | cytosol | 5.3.1.8 | AS203_RS08930 | -
D-glucose-6-phosphate aldose-ketose-isomerase | D-glucose-6-phosphate ⇌ D-fructose-6-phosphate | cytosol | 5.3.1.9 | AS203_RS06595 | -
3-Oxooctodecanoyl-ACP:malonyl-[acyl-carrier-protein] C-acyltransferase (decarboxylating) | hexadecanoyl-acp + Malonyl-acyl-carrierprotein- → CO2 + ACP + 3-Oxooctodecanoyl-ACP | cytosol | 2.3.1.0 | AS203_RS10260 and AS203_RS11580 and AS203_RS01760 and AS203_RS11590 | -
3-Hydroxyoctodecanoyl-ACP:NADP+ oxidoreductase | NADPH + H+ + 3-Oxooctodecanoyl-ACP ⇌ NADP + 3-Hydroxyoctodecanoyl-ACP | cytosol | 1.1.1.0 | AS203_RS09625 and AS203_RS11630 and AS203_RS01560 | -
isopentadecanoyl-lipoteichoic acid synthesis (n=24), linked, N-acetylglucosamine substituted | 24 UDP-N-acetylglucosamine + Isopentadecanoyllipoteichoic acid (n=24), linked, unsubstituted ⇌ 24 UDP + Isopentadecanoyllipoteichoic acid (n=24), linked, N-acetyl-D-glucosamine | cytosol | 2.7.8.- | AS203_RS01470 | -
rxn04132 | H2O + 5-Hydroxyisourate → CO2 + H+ + (R)-Allantoin | cytosol | - | - | -
isoheptadecanoyl-lipoteichoic acid synthesis (n=24), linked, N-acetylglucosamine substituted | 24 UDP-N-acetylglucosamine + Isoheptadecanoyllipoteichoic acid (n=24), linked, unsubstituted ⇌ 24 UDP + Isoheptadecanoyllipoteichoic acid (n=24), linked, N-acetyl-D-glucosamine | cytosol | 2.7.8.- | AS203_RS01470 | -
FACOAL140(ISO) | ATP + CoA + fa1 → PPi + AMP + fa1coa | cytosol | 6.2.1.3 | AS203_RS12125 and AS203_RS04745 and AS203_RS01565 and AS203_RS04750 | -
beta-glucosidase (methyl-alpha-D-glucoside) | H2O + alpha-Methyl-D-glucoside ⇌ D-Glucose + Methanol | cytosol | 3.2.1.21 | AS203_RS10130 and AS203_RS04385 | -
beta-glucosidase | H2O + beta-Methylglucoside ⇌ D-Glucose + Methanol | cytosol | 3.2.1.21 | AS203_RS10130 and AS203_RS04385 | -
4-methyl-trans-pent-2-enoyl-ACP:NAD+ oxidoreductase (A-specific) | NADH + H+ + 4-methyl-trans-pent-2-enoyl-ACP → NAD + 4-methyl-pentanoyl-ACP | cytosol | 1.3.1.0 | AS203_RS11310 | -
4-methyl-pentanoyl-ACP:malonyl-[acyl-carrier-protein] C-acyltransferase (decarboxylating) | Malonyl-acyl-carrierprotein- + 4-methyl-pentanoyl-ACP → CO2 + ACP + 6-methyl-3-oxo-heptanoyl-ACP | cytosol | 2.3.1.0 | AS203_RS10260 and AS203_RS01760 and AS203_RS11580 and AS203_RS11590 | -
6-methyl-3-oxo-heptanoyl-ACP:NADP+ oxidoreductase | NADPH + H+ + 6-methyl-3-oxo-heptanoyl-ACP ⇌ NADP + 6-methyl-3-hydroxy-heptanoyl-ACP | cytosol | 1.1.1.0 | AS203_RS09625 and AS203_RS11630 and AS203_RS01560 | -
12-methyl-trans-tridec-2-enoyl-ACP:NAD+ oxidoreductase (A-specific) | NADH + H+ + 12-methyl-trans-tridec-2-enoyl-ACP → NAD + 12-methyl-tridecanoyl-ACP | cytosol | 1.3.1.0 | AS203_RS11310 | -
12-methyl-tridecanoyl-ACP:malonyl-[acyl-carrier-protein] C-acyltransferase (decarboxylating) | Malonyl-acyl-carrierprotein- + 12-methyl-tridecanoyl-ACP → CO2 + ACP + 14-methyl-3-oxo-pentadecanoyl-ACP | cytosol | 2.3.1.0 | AS203_RS10260 and AS203_RS01760 and AS203_RS11580 and AS203_RS11590 | -
14-methyl-3-oxo-pentadecanoyl-ACP:NADP+ oxidoreductase | NADPH + H+ + 14-methyl-3-oxo-pentadecanoyl-ACP ⇌ NADP + 14-methyl-3-hydroxy-pentadecanoyl-ACP | cytosol | 1.1.1.0 | AS203_RS09625 and AS203_RS11630 and AS203_RS01560 | -
Glycerone phosphate phosphohydrolase (alkaline optimum) | H2O + Glycerone-phosphate → Phosphate + Glycerone | cytosol | 3.1.3.1, 3.1.3.2 | AS203_RS03290 | -
D-alanine-poly(phosphoribitol) ligase | 45 ATP + 45 D-Alanine + Prenol-45n teichoic acid → 45 PPi + 45 AMP + 90 H+ + Prenol-45n teichoic acid-alanine substituted | cytosol | 6.1.1.13 | AS203_RS07230 | -
FACOAL170(ISO) | ATP + CoA + fa11 → PPi + AMP + fa11coa | cytosol | 6.2.1.3 | AS203_RS12125 and AS203_RS04745 and AS203_RS01565 and AS203_RS04750 | -
stearoyl-lipoteichoic acid synthesis (n=24), linked, N-acetylglucosamine substituted | 24 UDP-N-acetylglucosamine + Stearoyllipoteichoic acid (n=24), linked, unsubstituted ⇌ 24 UDP + Stearoyllipoteichoic acid (n=24), linked, N-acetyl-D-glucosamine | cytosol | 2.7.8.- | AS203_RS01470 | -
FACOAL150(ISO) | ATP + CoA + fa3 → PPi + AMP + fa3coa | cytosol | 6.2.1.3 | AS203_RS12125 and AS203_RS04745 and AS203_RS04750 and AS203_RS01565 | -
Dihydrolipoamide:NAD+ oxidoreductase | NAD + Dihydrolipoamide ⇌ NADH + H+ + Lipoamide | cytosol | 1.8.1.4 | AS203_RS07215 | -
isohexadecanoyl-lipoteichoic acid synthesis (n=24), linked, N-acetylglucosamine substituted | 24 UDP-N-acetylglucosamine + Isohexadecanoyllipoteichoic acid (n=24), linked, unsubstituted ⇌ 24 UDP + Isohexadecanoyllipoteichoic acid (n=24), linked, N-acetyl-D-glucosamine | cytosol | 2.7.8.- | AS203_RS01470 | -
8-methyl-trans-non-2-enoyl-ACP:NAD+ oxidoreductase (A-specific) | NADH + H+ + 8-methyl-trans-non-2-enoyl-ACP → NAD + 8-methyl-nonanoyl-ACP | cytosol | 1.3.1.0 | AS203_RS11310 | -
8-methyl-nonanoyl-ACP:malonyl-[acyl-carrier-protein] C-acyltransferase (decarboxylating) | Malonyl-acyl-carrierprotein- + 8-methyl-nonanoyl-ACP → CO2 + ACP + 10-methyl-3-oxo-undecanoyl-ACP | cytosol | 2.3.1.0 | AS203_RS10260 and AS203_RS11580 and AS203_RS11590 and AS203_RS01760 | -
10-methyl-3-oxo-undecanoyl-ACP:NADP+ oxidoreductase | NADPH + H+ + 10-methyl-3-oxo-undecanoyl-ACP ⇌ NADP + 10-methyl-3-hydroxy-undecanoyl-ACP | cytosol | 1.1.1.0 | AS203_RS09625 and AS203_RS11630 and AS203_RS01560 | -
1,4-alpha-glucan-branching enzyme | Phosphate + Glycogen ⇌ Glucose-1-phosphate + glycogen(n-1) | cytosol | - | AS203_RS06970 | -
rxn04133 | H2O + 5-Hydroxyisourate → CO2 + H+ + Allantoin | cytosol | - | - | -
myristoyl-lipoteichoic acid synthesis (n=24), linked, N-acetylglucosamine substituted | 24 UDP-N-acetylglucosamine + Myristoyllipoteichoic acid (n=24), linked, unsubstituted ⇌ 24 UDP + Myristoyllipoteichoic acid (n=24), linked, N-acetyl-D-glucosamine | cytosol | 2.7.8.- | AS203_RS01470 | -
protein-dithiol:NADP+ oxidoreductase | NADP + Protein dithiol ⇌ NADPH + H+ + Protein disulfide | cytosol | 1.8.1.8 | AS203_RS11055 | -
Cystathionine L-homocysteine-lyase (deaminating) | H2O + Cystathionine → NH3 + Pyruvate + Homocysteine | cytosol | 4.4.1.8 | AS203_RS09015 | -
trans-Octodec-2-enoyl-ACP:NAD+ oxidoreductase (A-specific) | NADH + H+ + trans-Octodec-2-enoyl-ACP → NAD + Octodecanoyl-ACP | cytosol | 1.3.1.0 | AS203_RS11310 | -
isotetradecanoyl-lipoteichoic acid synthesis (n=24), linked, N-acetylglucosamine substituted | 24 UDP-N-acetylglucosamine + Isotetradecanoyllipoteichoic acid (n=24), linked, unsubstituted ⇌ 24 UDP + Isotetradecanoyllipoteichoic acid (n=24), linked, N-acetyl-D-glucosamine | cytosol | 2.7.8.- | AS203_RS01470 | -
palmitoyl-1-acylglycerol-3-phosphate O-acyltransferase | Palmitoyl-CoA + 1-hexadecanoyl-sn-glycerol 3-phosphate → CoA + 1,2-dihexadecanoyl-sn-glycerol 3-phosphate | cytosol | 2.3.1.51 | AS203_RS06850 | -
2-octaprenylphenol hydroxylase | O2 + 2 2-Octaprenylphenol → 2 2-Octaprenyl-6-hydroxyphenol | cytosol | - | - | -
4-hydroxy-benzyl-alcohol dehydrogenase | NAD + 4-Hydroxy-benzylalcohol → NADH + H+ + p-Hydroxybenzaldehyde | cytosol | - | - | -
rxn12008 | Isopentenyldiphosphate + all-trans-Heptaprenyl diphosphate → PPi + H+ + Farnesylfarnesylgeraniol | cytosol | 2.5.1.- | - | -
5-methyltetrahydrofolate:ferredoxin oxidoreductase | 2 H+ + 5-10-Methylenetetrahydrofolate + Reducedferredoxin → 5-Methyltetrahydrofolate + Oxidizedferredoxin | cytosol | 1.5.7.1 | - | -
coproporphyrinogen oxidase | 2 O2 + 2 H+ + CoproporphyrinogenIII → 2 CO2 + 2 H2O2 + ProtoporphyrinogenIX | cytosol | - | - | -
(S)-2-methylbutanoyl-CoA:oxygen 2,3-oxidoreductase | 2 H2O + 2 Tiglyl-CoA → O2 + 2 2-Methylbutyryl-CoA | cytosol | 1.3.99.2 | - | -
sulphite reductase | 6 H+ + Sulfite + 3 Reducedferredoxin → 3 H2O + H2S + 3 Oxidizedferredoxin | cytosol | 1.8.7.1 | - | -
2-octaprenyl-6-methoxyphenol hydroxylase | O2 + 2-Octaprenyl-6-methoxyphenol → H2O + 2-Octaprenyl-6-methoxy-1,4-benzoquinone | cytosol | - | - | -
rxn12060 | 2 S-Adenosyl-homocysteine + 2 H+ + Theophylline → 2 S-Adenosyl-L-methionine + XAN | cytosol | - | - | -
Spermidine synthase | S-Adenosyl-L-methionine + Putrescine → CO2 + 5-Methylthioadenosine + Spermidine | cytosol | - | - | -
S-Adenosyl-L-methionine hydrolase | H+ + 5-Methylthioadenosine + L-Homoserine → H2O + S-Adenosyl-L-methionine | cytosol | 3.3.1.2 | - | -
peptide-methionine:thioredoxin-disulfide S-oxidoreductase | H2O + trdox + Peptide-L-methionine ⇌ trdrd + Peptide-L-methionine (R)-S-oxide | cytosol | 1.8.4.12 | AS203_RS10175 | -
hydrogen peroxide reductase (thioredoxin) | H2O2 + trdrd → 2 H2O + trdox | cytosol | 1.11.1.- | AS203_RS01465 | -